SRR9222231.asm1 (Gibbons-Lab/2021_microbiome_course_data): Transport (part 1 of 2)
Organism: an organism or community that the file does not name
182 reactions and 160 genes.
The model file names no subsystems; reactions are grouped by the subsystem or pathway that their identifiers have in BiGG, VMH, KEGG or MetaCyc, so a group may be only a fragment of its pathway.

1. 2  hydroxymethyl phenol transport inout via proton symport
   2 Hydroxymethyl phenol [extracellular space] + H+ [extracellular space] <=> 2 Hydroxymethyl phenol [cytosol] + H+ [cytosol]
   MetaNetX MNXR94804

2. 2-Oxobutanoate transport (transport mechanism unknown - evidence from biolog data)
   2-Oxobutanoate [extracellular space] <=> 2-Oxobutanoate [cytosol]

3. 2 Phosphoglycolate transport inout via proton symport
   2-Phosphoglycolate [extracellular space] + H+ [extracellular space] <=> 2-Phosphoglycolate [cytosol] + H+ [cytosol]
   MetaNetX MNXR94822

4. 3  CMP transport in via proton symport
   3 CMP [extracellular space] + H+ [extracellular space] => 3 CMP [cytosol] + H+ [cytosol]
   MetaNetX MNXR94860

5. 3 methylbutanoic acid transport H symport
   3 methylbutanoic acid [cytosol] + H+ [cytosol] <=> 3 methylbutanoic acid [extracellular space] + H+ [extracellular space]

6. 3  UMP transport in via proton symport
   3 UMP [extracellular space] + H+ [extracellular space] => 3 UMP [cytosol] + H+ [cytosol]
   MetaNetX MNXR94982

7. MNXR68734
   4-Hydroxy-benzyl alcohol [extracellular space] <=> 4-Hydroxy-benzyl alcohol [cytosol]

8. Trans-4-Hydroxy-L-proline transport (transport mechanism unknown - evidence from biolog data)
   Trans 4 Hydroxy L proline [extracellular space] <=> Trans 4 Hydroxy L proline [cytosol]

9. Acetoacetate transport (transport mechanism unknown - evidence from biolog data)
   Acetoacetate [extracellular space] <=> Acetoacetate [cytosol]

10. N-Acetyl-D-glucosamine transport via PEP:Pyr PTS
   N-Acetyl-D-glucosamine [extracellular space] + Phosphoenolpyruvate [cytosol] => N-Acetyl-D-glucosamine 6-phosphate [cytosol] + Pyruvate [cytosol]
   Genes: k79_58_104 or (k79_112_73 and k79_112_74) or (k79_102_200 and k79_112_73 and k79_112_74) or (k79_102_200 and k79_112_73 and k79_112_74 and k79_112_76)
   MetaNetX MNXR95253

11. Galactose transport via PTS
   D-Galactose [extracellular space] + Phosphoenolpyruvate [cytosol] <=> D-Galactose 6-phosphate [cytosol] + Pyruvate [cytosol]
   Genes: k79_109_2 and k79_112_73 and k79_112_74

12. Lactose transport via PEP:Pyr PTS
   Lactose [extracellular space] + Phosphoenolpyruvate [cytosol] <=> Lactose-6-phosphate [cytosol] + Pyruvate [cytosol]
   Genes: k79_109_2
   MetaNetX MNXR101001

13. Adenosine transport in via proton symport
   Adenosine [extracellular space] + H+ [extracellular space] => Adenosine [cytosol] + H+ [cytosol]
   Genes: k79_102_162
   Rhea 29987, 29988; MetaNetX MNXR95461

14. L-alanine transport via ABC system
   L-Alanine [extracellular space] + ATP [cytosol] + H2O [cytosol] => ADP [cytosol] + L-Alanine [cytosol] + H+ [cytosol] + Phosphate [cytosol]
   Genes: k79_102_139 or k79_115_10 or k79_38_6 or k79_83_9 or (k79_110_26 and k79_97_33)
   MetaNetX MNXR95703

15. Arbutin transport via PEPPyr PTS
   Arbutin [extracellular space] + Phosphoenolpyruvate [cytosol] => Arbutin 6-phosphate [cytosol] + Pyruvate [cytosol]
   Genes: (k79_112_73 and k79_112_74) or (k79_112_73 and k79_112_75) or (k79_112_73 and k79_112_74 and k79_58_104)
   Rhea 34943, 34944; MetaNetX MNXR95932

16. L-arabinose transport via ABC system, EC 3.6.3.17
   L-Arabinose [extracellular space] + ATP [cytosol] + H2O [cytosol] => ADP [cytosol] + L-Arabinose [cytosol] + H+ [cytosol] + Phosphate [cytosol]
   Genes: k79_14_131 and k79_98_26
   MetaNetX MNXR95935

17. L-arabinose transport via proton symport
   L-Arabinose [extracellular space] + H+ [extracellular space] => L-Arabinose [cytosol] + H+ [cytosol]
   Genes: k79_120_44 or k79_98_30
   MetaNetX MNXR95936

18. L-ascorbate transport via PEP:Pyr PTS
   L-Ascorbate [extracellular space] + Phosphoenolpyruvate [cytosol] => L-ascorbate-6-phosphate [cytosol] + Pyruvate [cytosol]
   Genes: k79_112_73 and k79_112_74 and k79_35_10

19. L-aspartate transport via ABC system, EC 3.6.3.21
   L-Aspartate [extracellular space] + ATP [cytosol] + H2O [cytosol] => ADP [cytosol] + L-Aspartate [cytosol] + H+ [cytosol] + Phosphate [cytosol]
   Genes: k79_102_139 or k79_115_10 or k79_38_6 or k79_83_9 or (k79_38_5 and k79_38_6) or (k79_115_11 and k79_119_47 and k79_65_218)
   Rhea 29039, 29040; MetaNetX MNXR96103

20. L aspartate reversible transport via proton symport
   L-Aspartate [extracellular space] + H+ [extracellular space] => L-Aspartate [cytosol] + H+ [cytosol]
   Genes: k79_94_57 or k79_96_23
   MetaNetX MNXR96106

21. Biotin ABC transporter
   ATP [cytosol] + Biotin [extracellular space] + H2O [cytosol] => ADP [cytosol] + Biotin [cytosol] + H+ [cytosol] + Phosphate [cytosol]
   Genes: k79_26_56 and k79_63_4 and k79_63_5 and k79_63_6

22. Calcium efflux  via ABC system, EC 3.6.3.8
   ATP [cytosol] + Calcium [cytosol] + H2O [cytosol] => ADP [cytosol] + Calcium [extracellular space] + H+ [cytosol] + Phosphate [cytosol]
   Genes: k79_107_9 or k79_14_134
   Rhea 18105, 18106; MetaNetX MNXR96435

23. Calcium transport inout via proton antiporter
   Calcium [cytosol] + H+ [extracellular space] => Calcium [extracellular space] + H+ [cytosol]
   Genes: k79_96_9
   MetaNetX MNXR96437

24. Cadmium transport out via ABC system, EC 3.6.3.3, 3.6.3.46
   ATP [cytosol] + Cadmium [cytosol] + H2O [cytosol] => ADP [cytosol] + Cadmium [extracellular space] + H+ [cytosol] + Phosphate [cytosol]
   Genes: k79_99_19 or k79_99_3
   Rhea 12132, 12133; MetaNetX MNXR96495

25. Cellobiose transport via ATP transporter
   ATP [cytosol] + Cellobiose [extracellular space] + H2O [cytosol] => ADP [cytosol] + Cellobiose [cytosol] + H+ [cytosol] + Phosphate [cytosol]
   Genes: k79_31_45
   MetaNetX MNXR96587

26. Choline sulfate transport in via ABC system
   ATP [cytosol] + Choline sulfate [extracellular space] + H2O [cytosol] => ADP [cytosol] + Choline sulfate [cytosol] + H+ [cytosol] + Phosphate [cytosol]
   Genes: k79_120_41 or k79_59_26
   MetaNetX MNXR96706

27. COAt
   CoA [extracellular space] <=> CoA [cytosol]
   MetaNetX MNXR96815

28. L-carnitine transport via ABC system
   ATP [cytosol] + L-Carnitine [extracellular space] + H2O [cytosol] => ADP [cytosol] + L-Carnitine [cytosol] + H+ [cytosol] + Phosphate [cytosol]
   Genes: k79_120_41 or k79_59_26
   Rhea 38719, 38720; MetaNetX MNXR96905

29. L-cysteine transport via ABC system, EC 3.6.3.21
   ATP [cytosol] + L-Cysteine [extracellular space] + H2O [cytosol] => ADP [cytosol] + L-Cysteine [cytosol] + H+ [cytosol] + Phosphate [cytosol]
   Genes: k79_102_139 or k79_115_10 or k79_38_6 or k79_83_9 or (k79_115_10 and k79_83_9)
   Rhea 29783, 29784; MetaNetX MNXR97025

30. Cytidine transport in via proton symport
   Cytidine [extracellular space] + H+ [extracellular space] => Cytidine [cytosol] + H+ [cytosol]
   Genes: k79_102_162
   Rhea 29983, 29984; MetaNetX MNXR97044

31. Major Facilitator(MFS) TCDB:2.A.1.14.6
   Chloride [extracellular space] <=> Chloride [cytosol]
   Genes: k79_75_11
   Rhea 29823, 29824; MetaNetX MNXR96797

32. D-alanine transport via proton symport
   D-Alanine [extracellular space] + H+ [extracellular space] => D-Alanine [cytosol] + H+ [cytosol]
   Genes: k79_117_45 or k79_94_52
   Rhea 28903, 28904; MetaNetX MNXR97135

33. Dodecanoate transport via proton symport
   Dodecanoate (n-C12:0) [periplasm] + H+ [periplasm] => Dodecanoate (n-C12:0) [cytosol] + H+ [cytosol]
   MetaNetX MNXR97210

34. Dextrin transport in via proton symport
   Dextrin [extracellular space] + H+ [extracellular space] => Dextrin [cytosol] + H+ [cytosol]
   MetaNetX MNXR97260

35. Diacetyl diffusion
   Diacetyl [cytosol] <=> Diacetyl [extracellular space]

36. Dipeptide transport via ABC system  ala asp
   Ala L asp L [extracellular space] + ATP [cytosol] + H2O [cytosol] => ADP [cytosol] + Ala L asp L [cytosol] + H+ [cytosol] + Phosphate [cytosol]
   Genes: k79_63_21 and k79_63_22 and k79_63_23 and k79_75_59
   Rhea 37263, 37264; MetaNetX MNXR97467

37. Dipeptide transport via ABC system  gly glu
   ATP [cytosol] + Gly glu L [extracellular space] + H2O [cytosol] => ADP [cytosol] + Gly glu L [cytosol] + H+ [cytosol] + Phosphate [cytosol]
   Genes: k79_63_21 and k79_63_22 and k79_63_23 and k79_75_59
   MetaNetX MNXR97468

38. Dipeptide transport via ABC system  met ala
   ATP [cytosol] + H2O [cytosol] + Met L ala L C8H16N2O3S [extracellular space] => ADP [cytosol] + H+ [cytosol] + Met L ala L C8H16N2O3S [cytosol] + Phosphate [cytosol]
   Genes: k79_63_21 and k79_63_22 and k79_63_23 and k79_75_59
   MetaNetX MNXR97470

39. Dipeptide transport via ABC system  gly asp
   ATP [cytosol] + Gly asp L [extracellular space] + H2O [cytosol] => ADP [cytosol] + Gly asp L [cytosol] + H+ [cytosol] + Phosphate [cytosol]
   Genes: k79_63_21 and k79_63_22 and k79_63_23 and k79_75_59
   MetaNetX MNXR142734

40. Dipeptide transport via ABC system  gly pro L
   ATP [cytosol] + Gly pro L C7H12N2O3 [extracellular space] + H2O [cytosol] => ADP [cytosol] + Gly pro L C7H12N2O3 [cytosol] + H+ [cytosol] + Phosphate [cytosol]
   Genes: k79_63_21 and k79_63_22 and k79_63_23 and k79_75_59
   MetaNetX MNXR97472

41. Dipeptide transport via ABC system  cgly
   ATP [cytosol] + Cys Gly [extracellular space] + H2O [cytosol] => ADP [cytosol] + Cys Gly [cytosol] + H+ [cytosol] + Phosphate [cytosol]
   Genes: k79_63_21 and k79_63_22 and k79_63_23 and k79_75_59
   MetaNetX MNXR96656

42. Dipeptide transport via ABC system  ala glu
   Ala L glu L [extracellular space] + ATP [cytosol] + H2O [cytosol] => ADP [cytosol] + Ala L glu L [cytosol] + H+ [cytosol] + Phosphate [cytosol]
   Genes: k79_63_21 and k79_63_22 and k79_63_23 and k79_75_59
   MetaNetX MNXR97474

43. Dipeptide transport via ABC system  gly asn
   ATP [cytosol] + Gly asn L [extracellular space] + H2O [cytosol] => ADP [cytosol] + Gly asn L [cytosol] + H+ [cytosol] + Phosphate [cytosol]
   Genes: k79_63_21 and k79_63_22 and k79_63_23 and k79_75_59
   MetaNetX MNXR97479

44. 5-Deoxy-D-ribose transport by diffusion
   5'-deoxyribose [cytosol] => 5'-deoxyribose [extracellular space]

45. D-serine transport via proton symport
   H+ [extracellular space] + D-Serine [extracellular space] => H+ [cytosol] + D-Serine [cytosol]
   Genes: k79_94_52
   MetaNetX MNXR97798

46. 1-deoxy-d-xyluose transport
   1-deoxy-D-xylulose [extracellular space] <=> 1-deoxy-D-xylulose [periplasm]
   Rhea 28446, 28447; MetaNetX MNXR97833

47. Iron (II) transport via ABC system
   ATP [cytosol] + Fe2+ [extracellular space] + H2O [cytosol] => ADP [cytosol] + Fe2+ [cytosol] + H+ [cytosol] + Phosphate [cytosol]
   Genes: k79_103_1 or k79_51_10 or k79_51_11 or k79_51_12 or k79_51_9 or k79_94_81 or (k79_103_1 and k79_103_2) or (k79_58_89 and k79_58_90) or (k79_58_88 and k79_58_90 and k79_58_91) or (k79_58_89 and k79_58_90 and k79_58_91)
   MetaNetX MNXR99504

48. Iron transport from ferric-dicitrate via ABC system
   ATP [cytosol] + Fe(III)dicitrate [extracellular space] + H2O [cytosol] => ADP [cytosol] + 2 Citrate [cytosol] + Iron (Fe3+) [cytosol] + H+ [cytosol] + Phosphate [cytosol]
   Genes: k79_58_88 and k79_58_90

49. Iron (III) transport via ABC system, EC 3.6.3.30
   ATP [cytosol] + Iron (Fe3+) [extracellular space] + H2O [cytosol] => ADP [cytosol] + Iron (Fe3+) [cytosol] + H+ [cytosol] + Phosphate [cytosol]
   Genes: k79_11_24 or k79_58_26 or k79_58_64 or k79_58_65 or (k79_58_26 and k79_58_65) or (k79_58_64 and k79_58_65) or (k79_58_90 and k79_58_91)
   Rhea 12332, 12333; MetaNetX MNXR99525

50. Iron  III  dicitrate transport via ABC system
   ATP [cytosol] + 2 Citrate [extracellular space] + Iron (Fe3+) [extracellular space] + H2O [cytosol] => ADP [cytosol] + 2 Citrate [cytosol] + Iron (Fe3+) [cytosol] + H+ [cytosol] + Phosphate [cytosol]
   Genes: k79_58_89 or (k79_58_64 and k79_58_65) or (k79_58_89 and k79_58_90)
   MetaNetX MNXR99538

51. Formate transport in via proton symport
   Formate [extracellular space] + H+ [extracellular space] => Formate [cytosol] + H+ [cytosol]
   Genes: k79_80_103
   MetaNetX MNXR99621

52. D-fructose transport via PEP:Pyr PTS
   D-Fructose [extracellular space] + Phosphoenolpyruvate [cytosol] => D-Fructose 1-phosphate [cytosol] + Pyruvate [cytosol]
   Genes: k79_107_30 or k79_117_3 or k79_14_30 or (k79_112_73 and k79_112_74) or (k79_117_2 and k79_117_3) or (k79_117_2 and k79_117_4) or (k79_35_10 and k79_35_11) or (k79_112_73 and k79_112_74 and k79_117_2) or (k79_112_73 and k79_112_74 and k79_117_3) or (k79_112_73 and k79_112_74 and k79_14_30) or (k79_117_2 and k79_117_3 and k79_117_4) or (k79_112_73 and k79_112_74 and k79_117_2 and k79_117_3 and k79_117_4)
   MetaNetX MNXR99661

53. Fumarate reversible transport via symport
   Fumarate [extracellular space] + H+ [extracellular space] => Fumarate [cytosol] + H+ [cytosol]
   Genes: k79_94_57
   MetaNetX MNXR99713

54. Galactarate transport in via proton symport
   D Galactarate [extracellular space] + H+ [extracellular space] => D Galactarate [cytosol] + H+ [cytosol]
   MetaNetX MNXR99962

55. D-Galactarate transport (transport mechanism unknown - evidence from biolog data)
   D-Galactarate [extracellular space] <=> D-Galactarate [cytosol]

56. Galactomannan transport via ABC system
   ATP [cytosol] + Galactomannan(n=4 repeat units mannose, alpha-1,4 man) [extracellular space] + H2O [cytosol] => ADP [cytosol] + Galactomannan(n=4 repeat units mannose, alpha-1,4 man) [cytosol] + H+ [cytosol] + Phosphate [cytosol]
   Genes: k79_112_18 and k79_14_81 and k79_63_21 and k79_63_23 and k79_75_57
   MetaNetX MNXR99989

57. Galactomannan transport via ABC system
   ATP [cytosol] + Galactomannan(n=6 repeat units mannose, alpha-1,4 man) [extracellular space] + H2O [cytosol] => ADP [cytosol] + Galactomannan(n=6 repeat units mannose, alpha-1,4 man) [cytosol] + H+ [cytosol] + Phosphate [cytosol]
   Genes: k79_112_18 and k79_14_81 and k79_63_21 and k79_63_23 and k79_75_57
   MetaNetX MNXR99994

58. Galactitol transport via PEP:Pyr PTS
   Galactitol [extracellular space] + Phosphoenolpyruvate [cytosol] => Galactitol 1-phosphate [cytosol] + Pyruvate [cytosol]
   Genes: k79_112_73 and k79_112_74
   MetaNetX MNXR100018

59. D-galacturonate transport via proton symport, reversible
   D-Galacturonate [extracellular space] + H+ [extracellular space] => D-Galacturonate [cytosol] + H+ [cytosol]
   Genes: k79_1_27
   MetaNetX MNXR100020

60. D-galactose transport via ABC system, EC 3.6.3.17
   ATP [cytosol] + D-Galactose [extracellular space] + H2O [cytosol] => ADP [cytosol] + D-Galactose [cytosol] + H+ [cytosol] + Phosphate [cytosol]
   Genes: k79_22_2 and k79_22_3
   MetaNetX MNXR100023

61. D galactose transport in via proton symport
   D-Galactose [extracellular space] + H+ [extracellular space] => D-Galactose [cytosol] + H+ [cytosol]
   Genes: k79_98_30
   Rhea 29019, 29020; MetaNetX MNXR100026

62. D-glucosamine transport via PEP:Pyr PTS
   D-Glucosamine [extracellular space] + Phosphoenolpyruvate [cytosol] => D-Glucosamine 6-phosphate [cytosol] + Pyruvate [cytosol]
   Genes: k79_58_104 or k79_98_16 or (k79_112_73 and k79_112_74) or (k79_112_73 and k79_112_74 and k79_112_76)
   MetaNetX MNXR100034

63. Glucomannan transport via ABC system
   ATP [cytosol] + Glucomannan (n=4 repeat units, glc beta-1,4 man) [extracellular space] + H2O [cytosol] => ADP [cytosol] + Glucomannan (n=4 repeat units, glc beta-1,4 man) [cytosol] + H+ [cytosol] + Phosphate [cytosol]
   Genes: k79_112_18 and k79_14_81 and k79_63_21 and k79_63_23 and k79_75_57
   MetaNetX MNXR100182

64. Glucomannan transport via ABC system
   ATP [cytosol] + Glucomannan (n=6 repeat units, glc beta-1,4 man) [extracellular space] + H2O [cytosol] => ADP [cytosol] + Glucomannan (n=6 repeat units, glc beta-1,4 man) [cytosol] + H+ [cytosol] + Phosphate [cytosol]
   Genes: k79_112_18 and k79_14_81 and k79_63_21 and k79_63_23 and k79_75_57
   MetaNetX MNXR100187

65. D-gluconate transport via proton symport, reversible
   D-Gluconate [extracellular space] + H+ [extracellular space] => D-Gluconate [cytosol] + H+ [cytosol]
   Genes: k79_83_56
   Rhea 28831, 28832; MetaNetX MNXR100209

66. D-glucuronate transport via proton symport, reversible
   D-Glucuronate [extracellular space] + H+ [extracellular space] => D-Glucuronate [cytosol] + H+ [cytosol]
   Genes: k79_1_27
   Rhea 28955, 28956; MetaNetX MNXR100234

67. D-glucose transport via ABC system, EC 3.6.3.17
   ATP [cytosol] + D-Glucose [extracellular space] + H2O [cytosol] => ADP [cytosol] + D-Glucose [cytosol] + H+ [cytosol] + Phosphate [cytosol]
   Genes: (k79_120_45 and k79_98_26) or (k79_22_2 and k79_22_3) or (k79_38_3 and k79_98_27) or (k79_38_3 and k79_98_25 and k79_98_26 and k79_98_27)
   MetaNetX MNXR100236

68. D-glucose transport via PEP:Pyr PTS
   D-Glucose [extracellular space] + Phosphoenolpyruvate [cytosol] => D-Glucose 6-phosphate [cytosol] + Pyruvate [cytosol]
   Genes: k79_102_109 or k79_58_104 or (k79_112_73 and k79_112_74) or (k79_112_75 and k79_112_76) or (k79_112_73 and k79_112_74 and k79_112_76) or (k79_112_73 and k79_112_74 and k79_117_2) or (k79_112_73 and k79_112_74 and k79_117_3) or (k79_112_73 and k79_112_74 and k79_112_76 and k79_26_73)
   MetaNetX MNXR100237

69. L-glutamine transport via ABC system, EC 3.6.3.21
   ATP [cytosol] + L-Glutamine [extracellular space] + H2O [cytosol] => ADP [cytosol] + L-Glutamine [cytosol] + H+ [cytosol] + Phosphate [cytosol]
   Genes: k79_102_139 or k79_115_10 or k79_38_6 or k79_59_23 or k79_83_9 or (k79_115_10 and k79_83_9) or (k79_38_6 and k79_83_9) or (k79_115_10 and k79_38_5 and k79_83_9) or (k79_119_47 and k79_119_48 and k79_119_49 and k79_119_50)
   Rhea 29895, 29896; MetaNetX MNXR100258

70. Glucan transport via ATP transporter
   ATP [cytosol] + Beta-1,3/1,4-glucan (Barley, n=6, Glc beta1->3,4 Glc) [extracellular space] + H2O [cytosol] => ADP [cytosol] + Beta-1,3/1,4-glucan (Barley, n=6, Glc beta1->3,4 Glc) [cytosol] + H+ [cytosol] + Phosphate [cytosol]
   MetaNetX MNXR100279

71. Glucan transport via ATP transporter
   ATP [cytosol] + Beta-1,3/1,4-glucan (Barley, n=4, Glc beta1->3,4 Glc) [extracellular space] + H2O [cytosol] => ADP [cytosol] + Beta-1,3/1,4-glucan (Barley, n=4, Glc beta1->3,4 Glc) [cytosol] + H+ [cytosol] + Phosphate [cytosol]
   MetaNetX MNXR100280

72. L-glutamate transport via ABC system, EC 3.6.3.21
   ATP [cytosol] + L-Glutamate [extracellular space] + H2O [cytosol] => ADP [cytosol] + L-Glutamate [cytosol] + H+ [cytosol] + Phosphate [cytosol]
   Genes: k79_102_139 or k79_115_10 or k79_38_6 or k79_83_9 or (k79_38_5 and k79_38_6) or (k79_38_6 and k79_83_9) or (k79_115_11 and k79_119_47 and k79_65_218)
   Rhea 29035, 29036; MetaNetX MNXR100299

73. L glutamate transport via proton symport  reversible
   L-Glutamate [extracellular space] + H+ [extracellular space] => L-Glutamate [cytosol] + H+ [cytosol]
   Genes: k79_94_57 or k79_96_23
   MetaNetX MNXR100300

74. Na+/glutamate symport
   L-Glutamate [extracellular space] + Sodium [extracellular space] => L-Glutamate [cytosol] + Sodium [cytosol]
   Genes: k79_94_57 or k79_96_23
   Rhea 29031, 29032; MetaNetX MNXR100285

75. Glycine betaine transport via ABC system
   ATP [cytosol] + Glycine betaine [extracellular space] + H2O [cytosol] => ADP [cytosol] + Glycine betaine [cytosol] + H+ [cytosol] + Phosphate [cytosol]
   Genes: k79_120_41 or k79_48_58 or k79_93_43 or k79_96_51 or (k79_31_43 and k79_48_58)
   Rhea 32783, 32784; MetaNetX MNXR100314

76. Sn-Glycerol 3-phosphate transport via ABC system, EC 3.6.3.20
   ATP [cytosol] + Glycerol 3-phosphate [extracellular space] + H2O [cytosol] => ADP [cytosol] + Glycerol 3-phosphate [cytosol] + H+ [cytosol] + Phosphate [cytosol]
   Genes: (k79_120_44 and k79_38_3 and k79_4_13) or (k79_14_130 and k79_4_13 and k79_4_14)
   Rhea 21668, 21669; MetaNetX MNXR100320

77. Glycine transport via ABC system
   ATP [cytosol] + Glycine [periplasm] + H2O [cytosol] => ADP [cytosol] + Glycine [cytosol] + H+ [cytosol] + Phosphate [cytosol]
   Genes: k79_93_56 or (k79_115_11 and k79_38_6)
   MetaNetX MNXR100367

78. Glutathione transport
   ATP [cytosol] + Reduced glutathione [extracellular space] + H2O [cytosol] => ADP [cytosol] + Reduced glutathione [cytosol] + H+ [cytosol] + Phosphate [cytosol]
   Genes: (k79_112_21 and k79_63_24) or (k79_115_10 and k79_83_9) or (k79_38_6 and k79_83_9) or (k79_112_21 and k79_112_22 and k79_31_45) or (k79_112_22 and k79_31_45 and k79_63_22) or (k79_112_20 and k79_112_21 and k79_112_22 and k79_31_45) or (k79_112_20 and k79_112_22 and k79_31_45 and k79_63_22) or (k79_112_21 and k79_112_22 and k79_31_45 and k79_63_23) or (k79_112_22 and k79_31_45 and k79_63_22 and k79_63_23)

79. H2s transport (diffusion)
   Hydrogen sulfide [cytosol] <=> Hydrogen sulfide [extracellular space]
   Genes: none (spontaneous)
   MetaNetX MNXR100494

80. Bicarbonate transport via ABC
   ATP [cytosol] + H2O [cytosol] + Bicarbonate [extracellular space] => ADP [cytosol] + H+ [cytosol] + Bicarbonate [cytosol] + Phosphate [cytosol]
   Genes: k79_120_41
   MetaNetX MNXR96227

81. Heme transport via ABC system, EC 3.6.3.41
   ATP [cytosol] + H2O [cytosol] + Protoheme [extracellular space] => ADP [cytosol] + H+ [cytosol] + Protoheme [cytosol] + Phosphate [cytosol]
   Genes: k79_58_26 or (k79_58_89 and k79_58_90)
   Rhea 19261, 19262; MetaNetX MNXR100597

82. Hexanesulfonate transport via ABC system
   ATP [cytosol] + H2O [cytosol] + Hexanesulfonate [extracellular space] => ADP [cytosol] + H+ [cytosol] + Hexanesulfonate [cytosol] + Phosphate [cytosol]
   Genes: k79_48_58
   MetaNetX MNXR100620

83. Mercury transport
   Mercury charged 2 [extracellular space] <=> Mercury charged 2 [cytosol]
   Genes: k79_99_2
   Rhea 32815, 32816; MetaNetX MNXR100625

84. L-histidine transport via ABC system, EC 3.6.3.21
   ATP [cytosol] + H2O [cytosol] + L-Histidine [extracellular space] => ADP [cytosol] + H+ [cytosol] + L-Histidine [cytosol] + Phosphate [cytosol]
   Genes: k79_102_139 or k79_115_10 or k79_38_6 or k79_83_9
   Rhea 29891, 29892; MetaNetX MNXR100644

85. Hydroxymethl pyrimidine phosphate ABC transport
   4-Amino-5-hydroxymethyl-2-methylpyrimidine [extracellular space] + ATP [cytosol] + H2O [cytosol] => 4-Amino-5-hydroxymethyl-2-methylpyrimidine [cytosol] + ADP [cytosol] + H+ [cytosol] + Phosphate [cytosol]
   Genes: k79_55_35 or (k79_55_35 and k79_55_36)

86. Hydroquinone transport inout via proton symport
   H+ [extracellular space] + Hydroquinone [extracellular space] <=> H+ [cytosol] + Hydroquinone [cytosol]
   MetaNetX MNXR100703

87. Indoleacetaldehyde transport  extracellular
   Indole 3 acetaldehyde [cytosol] <=> Indole 3 acetaldehyde [extracellular space]
   MetaNetX MNXR100791

88. L-isoleucine transport via ABC system
   ATP [cytosol] + H2O [cytosol] + L-Isoleucine [extracellular space] => ADP [cytosol] + H+ [cytosol] + L-Isoleucine [cytosol] + Phosphate [cytosol]
   Genes: k79_102_139 or k79_115_10 or k79_38_6 or k79_83_9 or (k79_110_26 and k79_97_33)
   Rhea 29819, 29820; MetaNetX MNXR100821

89. L isoleucine reversible transport via proton symport
   H+ [extracellular space] + L-Isoleucine [extracellular space] => H+ [cytosol] + L-Isoleucine [cytosol]
   Genes: k79_102_192
   MetaNetX MNXR100822

90. Myo-Inositol transport (transport mechanism unknown - evidence from biolog data)
   Myo-Inositol [extracellular space] <=> Myo-Inositol [cytosol]

91. Inositol transport in via ABC transport
   ATP [cytosol] + H2O [cytosol] + Myo-Inositol [extracellular space] => ADP [cytosol] + H+ [cytosol] + Myo-Inositol [cytosol] + Phosphate [cytosol]
   Genes: k79_120_43 and k79_14_131
   MetaNetX MNXR100846

92. Inosine transport in via proton symport
   H+ [extracellular space] + Inosine [extracellular space] => H+ [cytosol] + Inosine [cytosol]
   Genes: k79_102_162
   Rhea 29963, 29964; MetaNetX MNXR100850

93. Lactose transport via ABC system (import)
   ATP [cytosol] + H2O [cytosol] + Lactose [extracellular space] => ADP [cytosol] + H+ [cytosol] + Lactose [cytosol] + Phosphate [cytosol]
   Genes: k79_14_80 or (k79_114_3 and k79_114_4) or (k79_120_45 and k79_98_26)
   MetaNetX MNXR101024

94. Cysteate transport via ABC system
   L-Cysteate [extracellular space] + ATP [cytosol] + H2O [cytosol] => L-Cysteate [cytosol] + ADP [cytosol] + H+ [cytosol] + Phosphate [cytosol]
   Genes: k79_48_58
   MetaNetX MNXR101033

95. L-leucine transport via ABC system
   ATP [cytosol] + H2O [cytosol] + L-Leucine [extracellular space] => ADP [cytosol] + H+ [cytosol] + L-Leucine [cytosol] + Phosphate [cytosol]
   Genes: k79_102_139 or k79_115_10 or k79_38_6 or k79_83_9 or (k79_110_26 and k79_97_33)
   Rhea 29807, 29808; MetaNetX MNXR101054